Methylocystis_parvus (xinlia/BuildGEM): Folate biosynthesis
Organism: Methylocystis parvus
9 reactions and 5 genes.
The model file names no subsystems; reactions are grouped by the subsystem or pathway that their identifiers have in BiGG, VMH, KEGG or MetaCyc, so a group may be only a fragment of its pathway.

1. ATP 2 amino 4 hydroxy 6 hydroxymethyl 7 8 dihydropteridine 6 pyrophosphotransferase, EC 2.7.6.3
   ATP + 6-hydroxymethyl dihydropterin ⇌ AMP + H+ + 2-Amino-4-hydroxy-6-hydroxymethyl-7-8-dihydropteridinediphosphate  (cytosol_0)

2. 2 amino 4 hydroxy 6 hydroxymethyl 7 8 dihydropteridine diphosphate 4 aminobenzoate 2 amino 4 hydroxydihydropteridine 6 methenyltransferase, EC 2.5.1.15
   ABEE + 2-Amino-4-hydroxy-6-hydroxymethyl-7-8-dihydropteridinediphosphate → PPi + H+ + Dihydropteroate  (cytosol_0)
   Genes: 6666666.378008.peg.395

3. 2 amino 4 hydroxy 6 hydroxymethyl 7 8 dihydropteridine 4 aminobenzoate 2 amino 4 hydroxydihydropteridine 6 methenyltransferase, EC 2.5.1.15
   ABEE + 6-hydroxymethyl dihydropterin ⇌ H2O + Dihydropteroate  (cytosol_0)
   Genes: 6666666.378008.peg.395

4. chorismate:L-glutamine aminotransferase, EC 2.6.1.85
   L-Glutamine + Chorismate ⇌ L-Glutamate + ADC  (cytosol_0)
   Genes: 6666666.378008.peg.3143 or 6666666.378008.peg.3143 or 6666666.378008.peg.317

5. 4-amino-4-deoxychorismate pyruvate-lyase, EC 4.1.3.38
   ADC → Pyruvate + H+ + ABEE  (cytosol_0)
   Genes: 6666666.378008.peg.3143 or 6666666.378008.peg.3143

6. GTP 8 9 hydrolase, EC 3.5.4.16
   H2O + GTP → Formamidopyrimidine nucleoside triphosphate  (cytosol_0)
   Genes: 6666666.378008.peg.2011 or 6666666.378008.peg.358 or 6666666.378008.peg.2011 or 6666666.378008.peg.358

7. formamidopyrimidine nucleoside triphosphate amidohydrolase, EC 3.5.4.16
   H2O + Formamidopyrimidine nucleoside triphosphate ⇌ Formate + H+ + 2,5-Diaminopyrimidine nucleoside triphosphate  (cytosol_0)
   Genes: 6666666.378008.peg.2011 or 6666666.378008.peg.358 or 6666666.378008.peg.2011 or 6666666.378008.peg.358

8. 2 5 Diaminopyrimidine nucleoside triphosphate mutase, EC 3.5.4.16
   2,5-Diaminopyrimidine nucleoside triphosphate ⇌ 2,5-Diamino-6-(5'-triphosphoryl-3',4'-trihydroxy-2'-oxopentyl)- amino-4-oxopyrimidine  (cytosol_0)
   Genes: 6666666.378008.peg.2011 or 6666666.378008.peg.358 or 6666666.378008.peg.2011 or 6666666.378008.peg.358

9. 2 Amino 4 hydroxy 6 erythro 1 2 3 trihydroxypropyl dihydropteridine triphosphate hydrolase, EC 3.5.4.16
   2,5-Diamino-6-(5'-triphosphoryl-3',4'-trihydroxy-2'-oxopentyl)- amino-4-oxopyrimidine → H2O + 7,8-Dihydroneopterin 3'-triphosphate  (cytosol_0)
   Genes: 6666666.378008.peg.2011 or 6666666.378008.peg.358 or 6666666.378008.peg.2011 or 6666666.378008.peg.358

Genes: 6666666.378008.peg.395, 6666666.378008.peg.2011, 6666666.378008.peg.358, 6666666.378008.peg.3143, 6666666.378008.peg.317